One subsystem of AGORA2 Escherichia coli O104 H4 str 11 4632 C4, a genome-scale metabolic model of Escherichia coli O104 H4 str 11 4632 C4, version 2.01: 21 reactions and 22 genes.

1. acetyl-CoA C-acyltransferase (butanoyl-CoA) (r), EC 2.3.1.16
   Acetyl-CoA + Butanoyl-CoA <=> 3-Oxohexanoyl-CoA + CoA  (cytosol)
   Genes: (WP_000531990.1 or EUNG_RS04705 or EUNG_RS12915 or WP_000438788.1) or (EUNG_RS12915 or WP_000656051.1 or WP_001206184.1 or EUNG_RS10440 or EUNG_RS04705)

2. acetyl-CoA C-acyltransferase (hexanoyl-CoA) (r), EC 2.3.1.16
   Acetyl-CoA + Hexanoyl-CoA (n-C6:0CoA) <=> 3-Oxooctanoyl-CoA + CoA  (cytosol)
   Genes: EUNG_RS04705 or WP_000531990.1 or WP_000438788.1 or EUNG_RS12915

3. acetyl-CoA C-acyltransferase (octanoyl-CoA) (r), EC 2.3.1.16
   Acetyl-CoA + Octanoyl-CoA (n-C8:0CoA) <=> 3-Oxodecanoyl-CoA + CoA  (cytosol)
   Genes: EUNG_RS12915 or WP_000438788.1 or EUNG_RS04705 or WP_000531990.1

4. acetyl-CoA C-acyltransferase (decanoyl-CoA) (r), EC 2.3.1.16
   Acetyl-CoA + Decanoyl-CoA (n-C10:0CoA) <=> 3-Oxododecanoyl-CoA + CoA  (cytosol)
   Genes: WP_000531990.1 or EUNG_RS04705 or WP_000438788.1 or EUNG_RS12915

5. acetyl-CoA C-acyltransferase (dodecanoyl-CoA) (r), EC 2.3.1.16
   Acetyl-CoA + Dodecanoyl-CoA (n-C12:0CoA) <=> 3-Oxotetradecanoyl-CoA + CoA  (cytosol)
   Genes: WP_000531990.1 or EUNG_RS04705 or EUNG_RS12915 or WP_000438788.1

6. acetyl-CoA C-acyltransferase (tetradecanoyl-CoA) (r), EC 2.3.1.16
   Acetyl-CoA + Tetradecanoyl-CoA (n-C14:0CoA) <=> 3-oxopalmitoyl-CoA(4-) + CoA  (cytosol)
   Genes: EUNG_RS12915 or WP_000438788.1 or WP_000531990.1 or EUNG_RS04705

7. O-Acylcarnitine acylhydrolase
   H2O + O-Acylcarnitine <=> R total + L-Carnitine + H+  (cytosol)
   Genes: WP_000815435.1 or EUNG_RS22505

8. crotonobetainyl-CoA: carnitine CoA transferase, EC 2.8.3.21
   L-Carnitine + crotonobetainyl-CoA <=> L-Carnitinyl-CoA + crotonobetaine  (cytosol)
   Genes: EUNG_RS01590

9. Butyrobetainyl-CoA conversion to crotonobetainyl-CoA
   gamma-butyrobetainyl-CoA + NAD+ <=> crotonobetainyl-CoA + H+ + NADH  (cytosol)

10. Acylcoa Hydrolase, Cis, Cis-11, 14-Eicosadienoyl Coenzyme A
   cis,cis-11,14-eicosadienoyl-CoA + H2O => CoA + Cis,Cis-11,14-Eicosadienoic Acid + H+  (cytosol)
   Genes: EUNG_RS24335 or EUNG_RS13785

11. (13Z,16Z)-Docosadi-13,16-enoyl-CoA hydrolase
   (13Z,16Z)-Docosadi-13,16-enoyl-CoA + H2O <=> CoA + 13,16-Docosadienoic acid + 2 H+  (cytosol)
   Genes: EUNG_RS24335 or EUNG_RS13785

12. fatty-acyl-ACP hydrolase, EC 3.1.2.21
   H2O + Octanoyl-ACP (n-C8:0ACP) => acyl carrier protein + H+ + octanoate (n-C8:0)  (cytosol)
   Genes: EUNG_RS24335 or EUNG_RS13785

13. Acetyl Coenzyme A Acp Transacylase, EC 2.3.1.38
   acyl carrier protein + Acetyl-CoA <=> Acetyl-ACP + CoA  (cytosol)
   Genes: EUNG_RS19895 and EUNG_RS19915

14. fatty-acyl-ACP hydrolase
   Decanoyl-ACP (n-C10:0ACP) + H2O <=> acyl carrier protein + caprate + H+  (cytosol)
   Genes: EUNG_RS13785 or EUNG_RS24335

15. Malonyl Coenzyme A-Acp Transacylase, EC 2.3.1.85
   acyl carrier protein + Malonyl-CoA <=> CoA + Malonyl-[acyl-carrier protein]  (cytosol)
   Genes: EUNG_RS19910 or WP_000191371.1

16. (3S)-3-Hydroxyacyl-CoA:NAD+ oxidoreductase
   (S)-3-Hydroxyacyl-CoA + NAD+ <=> 3-Oxoacyl-CoA + H+ + NADH  (cytosol)
   Genes: EUNG_RS12920 or EUNG_RS04700

17. Palmitoyl Coenzyme A Hydrolase, EC 3.1.2.2
   clupanodonyl CoA + H2O => clupanodonic acid + CoA + H+  (cytosol)
   Genes: EUNG_RS13785 or EUNG_RS24335

18. Palmitoyl Coenzyme A Hydrolase, EC 3.1.2.2
   11Z,14Z,17Z-Eicosatrienoyl Coenzyme A + H2O => 11,14,17-Eicosatrienoic acid + CoA + H+  (cytosol)
   Genes: EUNG_RS24335 or EUNG_RS13785

19. Palmitoyl Coenzyme A Hydrolase, EC 3.1.2.2
   adrenyl coenzyme A + H2O => adrenic acid + CoA + H+  (cytosol)
   Genes: EUNG_RS13785 or EUNG_RS24335

20. Palmitoyl-CoA:retinol O-acyltransferase
   O2 + Palmitoyl-CoA (n-C16:0CoA) + All-trans-Retinol => Retinyl Palmitate + CoA + H2O  (cytosol)
   Genes: EUNG_RS13140 or WP_000086722.1

21. (5-Glutamyl)-Peptide:Amino-Acid 5-Glutamyltransferase Arachidonic Acid Metabolism, EC 3.4.19.14
   H2O + leukotriene C4(2-) <=> L-glutamate + Leukotriene D4  (cytosol)
   Genes: WP_000513775.1 or WP_000568407.1

Subsystem: Fatty acid oxidation